One subsystem of . (ModelSEED/MicrobiomeNotebooks), a genome-scale metabolic model of Bacteroides rodentium: 13 reactions and 9 genes.
The model file names no subsystems; reactions are grouped by the subsystem or pathway that their identifiers have in BiGG, VMH, KEGG or MetaCyc, so a group may be only a fragment of its pathway.

1. dimethyallyl diphosphate:NADP+ oxidoreductase, EC 1.17.1.2
   NADPH + H+ + 1-Hydroxy-2-methyl-2-butenyl 4-diphosphate => H2O + NADP + DMAPP  (cytosol)
   Genes: JCDIFE_10075

2. Isopentenyl-diphosphate delta3-delta2-isomerase, EC 5.3.3.2
   Isopentenyldiphosphate <=> DMAPP  (cytosol)
   Genes: JCDIFE_00355 or JCDIFE_08930

3. Dimethylallyl-diphosphate:isopentenyl-diphosphate, EC 2.5.1.1
   Isopentenyldiphosphate + DMAPP => Geranyldiphosphate + PPi + H+  (cytosol)

4. Geranyl-diphosphate:isopentenyl-diphosphate geranyltrans-transferase, EC 2.5.1.10
   Isopentenyldiphosphate + Geranyldiphosphate => PPi + H+ + Farnesyldiphosphate  (cytosol)

5. trans,trans-Farnesyl-diphosphate:isopentenyl-diphosphate farnesyltranstransferase, EC 2.5.1.29
   Isopentenyldiphosphate + Farnesyldiphosphate => PPi + H+ + Geranylgeranyl diphosphate  (cytosol)
   Genes: JCDIFE_10090

6. (2E,6E)-farnesyl-diphosphate:isopentenyl-diphosphate farnesyltranstransferase (adding 5 isopentenyl units), EC 2.5.1.90
   5 Isopentenyldiphosphate + Farnesyldiphosphate => 5 PPi + 5 H+ + Farnesylfarnesylgeraniol  (cytosol)
   Genes: JCDIFE_04715

7. 1-Deoxy-D-xylulose-5-phosphate isomeroreductase, EC 1.1.1.267
   NADP + 2-C-methyl-D-erythritol4-phosphate <=> NADPH + H+ + 1-deoxy-D-xylulose5-phosphate  (cytosol)
   Genes: JCDIFE_10545

8. 1-hydroxy-2-methyl-2-(E)-butenyl 4-diphosphate reductase (dmpp), EC 1.17.1.2
   NADH + H+ + 1-Hydroxy-2-methyl-2-butenyl 4-diphosphate => H2O + NAD + DMAPP  (cytosol)
   Genes: JCDIFE_10075 or JCDIFE_10075

9. isopentenyl-diphosphate:NAD+ oxidoreductase, EC 1.17.1.2
   NADH + H+ + 1-Hydroxy-2-methyl-2-butenyl 4-diphosphate => H2O + NAD + Isopentenyldiphosphate  (cytosol)
   Genes: JCDIFE_10075

10. CTP: 2-C-Methyl-D-erythritol 4-phosphate cytidylyltransferase, EC 2.7.7.60
   CTP + 2-C-methyl-D-erythritol4-phosphate => PPi + 4--cytidine5-diphospho-2-C-methyl-D-erythritol  (cytosol)
   Genes: JCDIFE_00665

11. ATP:4-(Cytidine 5'-diphospho)-2-C-methyl-D-erythritol 2-phosphotransferase, EC 2.7.1.148
   ATP + 4--cytidine5-diphospho-2-C-methyl-D-erythritol => ADP + H+ + 2-phospho-4--cytidine5-diphospho-2-C-methyl-D-erythritol  (cytosol)
   Genes: JCDIFE_15880

12. 2-Phospho-4-(cytidine 5'-diphospho)-2-C-methyl-D-erythritol CMP-lyase (cyclizing), EC 4.6.1.12
   2-phospho-4--cytidine5-diphospho-2-C-methyl-D-erythritol <=> CMP + 2-C-methyl-D-erythritol2-4-cyclodiphosphate  (cytosol)
   Genes: JCDIFE_01350

13. isopentenyl-diphosphate:NAD(P)+ oxidoreductase, EC 1.17.1.2
   NADPH + H+ + 1-Hydroxy-2-methyl-2-butenyl 4-diphosphate => H2O + NADP + Isopentenyldiphosphate  (cytosol)
   Genes: JCDIFE_10075 or JCDIFE_10075

Genes: JCDIFE_10075, JCDIFE_10090, JCDIFE_10545, JCDIFE_00355, JCDIFE_08930, JCDIFE_01350, JCDIFE_15880, JCDIFE_00665, JCDIFE_04715

Subsystem: Terpenoid backbone biosynthesis